A KEGG organism pathway
Organism: Taylorella equigenitalis ATCC 35865 (Prokaryotes > Bacteria > Betaproteobacteria > Taylorella)
The steps and any description are KEGG's general ones. This genome's genes are matched to them by orthology.

Reaction sequence 1:
1. Pantothenate => D-4'-Phosphopantothenate. ATP + Pantothenate <=> ADP + D-4'-Phosphopantothenate (R03018, EC 2.7.1.33). Catalysed by type III pantothenate kinase: coaX (KUI_0054).
2. D-4'-Phosphopantothenate => (R)-4'-Phosphopantothenoyl-L-cysteine. CTP + D-4'-Phosphopantothenate + L-Cysteine <=> CMP + Diphosphate + (R)-4'-Phosphopantothenoyl-L-cysteine (R04231, EC 6.3.2.5). Catalysed by phosphopantothenoylcysteine decarboxylase / phosphopantothenate---cysteine ligase: coaBC (KUI_1051).
3. (R)-4'-Phosphopantothenoyl-L-cysteine => Pantetheine 4'-phosphate. (R)-4'-Phosphopantothenoyl-L-cysteine <=> Pantetheine 4'-phosphate + CO2 (R03269, EC 4.1.1.36). Catalysed by phosphopantothenoylcysteine decarboxylase / phosphopantothenate---cysteine ligase: coaBC.
4. Pantetheine 4'-phosphate <=> Dephospho-CoA. ATP + Pantetheine 4'-phosphate <=> Diphosphate + Dephospho-CoA (R03035, EC 2.7.7.3). Catalysed by pantetheine-phosphate adenylyltransferase: coaD (KUI_0362).
5. Dephospho-CoA => CoA. ATP + Dephospho-CoA <=> ADP + CoA (R00130, EC 2.7.1.24). Catalysed by dephospho-CoA kinase: coaE (KUI_0203).

Further reactions:
- (R)-Pantoate + beta-Alanine => Pantothenate. ATP + (R)-Pantoate + beta-Alanine <=> AMP + Diphosphate + Pantothenate (R02473, EC 6.3.2.1). Catalysed by pantoate--beta-alanine ligase: panC (KUI_0199).
- CoA + Apo-[acyl-carrier protein] => Acyl-carrier protein + Adenosine 3',5'-bisphosphate. CoA + Apo-[acyl-carrier protein] <=> Adenosine 3',5'-bisphosphate + Acyl-carrier protein (R01625, EC 2.7.8.7). Catalysed by holo-[acyl-carrier protein] synthase: acpS (KUI_0892).
- Pyruvate => (S)-2-Acetolactate. (S)-2-Acetolactate + CO2 <=> 2 Pyruvate (R00226, EC 2.2.1.6). Catalysed by acetolactate synthase I/II/III large subunit: ilvI (KUI_1191); acetolactate synthase I/III small subunit: ilvH (KUI_1190).
- (S)-2-Acetolactate => (R)-2,3-Dihydroxy-3-methylbutanoate. (R)-2,3-Dihydroxy-3-methylbutanoate + NADP+ <=> (S)-2-Acetolactate + NADPH + H+ (R04439, EC 1.1.1.86). Catalysed by ketol-acid reductoisomerase: ilvC (KUI_1189).
- (R)-2,3-Dihydroxy-3-methylbutanoate => 3-Methyl-2-oxobutanoic acid. (R)-2,3-Dihydroxy-3-methylbutanoate <=> 3-Methyl-2-oxobutanoic acid + H2O (R04441, EC 4.2.1.9). Catalysed by dihydroxy-acid dehydratase: KUI_0209.
- Pantetheine => Pantetheine 4'-phosphate. ATP + Pantetheine <=> ADP + Pantetheine 4'-phosphate (R02971, EC 2.7.1.33). Catalysed by type III pantothenate kinase: coaX.
- N-((R)-Pantothenoyl)-L-cysteine => (R)-4'-Phosphopantothenoyl-L-cysteine. ATP + N-((R)-Pantothenoyl)-L-cysteine <=> ADP + (R)-4'-Phosphopantothenoyl-L-cysteine (R04391, EC 2.7.1.33). Catalysed by type III pantothenate kinase: coaX.

Name of this pathway: Pantothenate and CoA biosynthesis - Taylorella equigenitalis ATCC 35865
KEGG pathway tea00770
Class: Metabolism > Metabolism of cofactors and vitamins

Modules complete in this genome:
- Coenzyme A biosynthesis, pantothenate => CoA (M00120)
